Reactions with no subsystem in Helicobacter pylori v225d
Subsystem of AGORA2 Helicobacter pylori v225d, a genome-scale metabolic model of Helicobacter pylori v225d, version 2.01. It holds 1 reaction.

1. bio1
   0.0030965 10-Formyltetrahydrofolate + 0.0030965 2-Demethylmenaquinone 8 + 0.0030965 5-Methyltetrahydrofolate + 0.0030965 acyl carrier protein + 0.025011 Peptidoglycan polymer (n subunits) + 0.0030965 Adenosylcobalamin + 0.42793 L-alanine + 0.0030965 S-Adenosyl-L-methionine + 0.2467 L-arginine + 0.20083 L-asparagine + 0.20083 L-aspartate + 40.1102 ATP + 0.0030965 calcium(2+) + 0.0030965 Chloride + 0.010648 cardiolipin (tetraoctadecanoyl, n-C18:0) + 0.010648 cardiolipin (14-methyl-hexadecanoyl, anteiso-C17) + 0.010648 cardiolipin (15-methyl-hexadecanoyl, iso-C17) + 0.0030965 CoA + 0.0030965 Co2+ + 0.025011 core oligosaccharide lipid A + 0.084104 CTP + 0.0030965 Cu2+ + 0.076147 L-cysteine + 0.019579 dATP + 0.012465 dCTP + 0.012465 dGTP + DNA replication + 0.02504 dTDP-L-rhamnose + 0.019579 dTTP + 0.0030965 FAD + 0.0030965 Fe2+ + 0.0030965 Fe3+ + 0.21909 L-glutamine + 0.21909 L-glutamate + 0.50987 Glycine + 0.0030965 Reduced glutathione + 0.13541 GTP + 35.5403 H2O + 0.079264 L-histidine + 0.2418 L-isoleucine + 0.0030965 potassium + 0.02504 KDO(2)-lipid IV(A) with laurate + 0.37539 L-leucine + 0.28544 L-lysine + 0.1278 L-methionine + 0.0030965 magnesium + 0.0030965 Mn2+ + 0.0030965 Menaquinone 8 + 0.0030965 NAD+ + 0.0030965 NADP+ + 0.010648 phosphatidylethanolamine (dioctadecanoyl, n-C18:0) + 0.010648 Phosphatidylethanolamine (14-methyl-hexadecanoyl, anteiso-C17) + 0.010648 Phosphatidylethanolamine (15-methyl-hexadecanoyl, iso-C17) + 0.010648 Phosphatidylglycerol (dioctadecanoyl, n-C18:0) + 0.010648 Phosphatidylglycerol (14-methyl-hexadecanoyl, anteiso-C17) + 0.010648 Phosphatidylglycerol (15-methyl-hexadecanoyl, iso-C17) + 0.15452 L-phenylalanine + 0.0030965 Protoheme + 0.18435 L-proline + Protein biosynthesis + 0.0030965 Putrescine + 0.0030965 Pyridoxal 5-phosphate + 0.0030965 Ubiquinone-8 + 0.0030965 Riboflavin + RNA transcription + 0.17946 L-serine + 0.0030965 Siroheme + 0.0030965 sulfate + 0.0030965 Spermidine + 0.0030965 5,6,7,8-Tetrahydrofolate + 0.0030965 Thiamine diphosphate + 0.21107 L-threonine + 0.047202 L-tryptophan + 0.12068 L-tyrosine + 0.025011 Undecaprenyl diphosphate + 0.090832 UTP + 0.35223 L-valine + 0.0030965 Zinc -> 0.025011 Peptidoglycan polymer (n-1 subunits) + 40 ADP + 0.0030965 apoprotein + Produced biomass + 0.0030965 Cobinamide + 0.0030965 5,6-Dimethylbenzimidazole + 40 H+ + 39.9969 phosphate + 0.48461 Diphosphate  (cytoplasm)